Cardiolipin Biosynthesis CL(10:0/12:0/18:0/24:0) (SMP0176594)

Organism: Homo sapiens
Category: Metabolite Pathway / Metabolic

Reactions among these elements:
1. Dihydroxyacetone phosphate + NADH => Glycerol 3-phosphate + NAD; enzyme: Glycerol-3-phosphate dehydrogenase [NAD(+)], cytoplasmic (GPD1)
2. Decanoyl-CoA + Glycerol 3-phosphate => Coenzyme A + LysoPA(10:0/0:0); enzyme: Glycerol-3-phosphate acyltransferase (GPAM), glycerol-3-phosphate acyltransferase
3. LysoPA(10:0/0:0) + Lauroyl-CoA => Coenzyme A + PA(10:0/12:0); enzyme: 1-Acyl-sn-glycerol-3-phosphate acyltransferase epsilon

Proteins:
Glycerol-3-phosphate dehydrogenase [NAD(+)], cytoplasmic (GPD1, P21695); 1-Acyl-sn-glycerol-3-phosphate acyltransferase epsilon (AGPAT5, Q9NUQ2); Phosphatidate cytidylyltransferase 2 (CDS2, O95674); CDP-diacylglycerol--glycerol-3-phosphate 3-phosphatidyltransferase, mitochondrial (PGS1, Q32NB8); Phosphatidylglycerophosphatase and protein-tyrosine phosphatase 1 (PTPMT1, Q8WUK0); Cardiolipin synthase (CRLS1, Q9UJA2); Glycerol-3-phosphate acyltransferase

Genes in the diagram:
GPAM

Metabolites:
CDP-DG(10:0/12:0); CDP-DG(18:0/24:0); CL(10:0/12:0/18:0/24:0); Coenzyme A; Cytidine monophosphate; Cytidine triphosphate; Decanoyl-CoA; Dihydroxyacetone phosphate; Glycerol 3-phosphate; Hydrogen Ion; Lauroyl-CoA; LysoPA(10:0/0:0); NAD; NADH; PA(10:0/12:0); PG(16:0/16:0); PGP(10:0/12:0); Phosphate; Pyrophosphate; Water

Description:
Cardiolipin (CL) is an important component of the inner mitochondrial membrane where it constitutes about 20% of the total lipid composition. It is essential for the optimal function of numerous enzymes that are involved in mitochondrial energy metabolism (Wikipedia). Cardiolipin biosynthesis occurs mainly in the mitochondria, but there also exists an alternative synthesis route for CDP-diacylglycerol that takes place in the endoplasmic reticulum. This second route may supplement this pathway. All membrane-localized enzymes are coloured dark green in the image. First, dihydroxyacetone phosphate (or glycerone phosphate) from glycolysis is used by the cytosolic enzyme glycerol-3-phosphate dehydrogenase [NAD(+)] to synthesize sn-glycerol 3-phosphate. Second, the mitochondrial outer membrane enzyme glycerol-3-phosphate acyltransferase esterifies an acyl-group to the sn-1 position of sn-glycerol 3-phosphate to form 1-acyl-sn-glycerol 3-phosphate (lysophosphatidic acid or LPA). Third, the enzyme 1-acyl-sn-glycerol-3-phosphate acyltransferase converts LPA into phosphatidic acid (PA or 1,2-diacyl-sn-glycerol 3-phosphate) by esterifying an acyl-group to the sn-2 position of the glycerol backbone. PA is then transferred to the inner mitochondrial membrane to continue cardiolipin synthesis. Fourth, magnesium-dependent phosphatidate cytidylyltransferase catalyzes the conversion of PA into CDP-diacylglycerol. Fifth, CDP-diacylglycerol--glycerol-3-phosphate 3-phosphatidyltransferase synthesizes phosphatidylglycerophosphate (PGP). Sixth, phosphatidylglycerophosphatase and protein-tyrosine phosphatase dephosphorylates PGP to form phosphatidylglycerol (PG). Last, cardiolipin synthase catalyzes the synthesis of cardiolipin by transferring a phosphatidyl group from a second CDP-diacylglycerol to PG. It requires a divalent metal cation cofactor.

References:
PMID 16678169, PMID 21173190, PMID 22409430, PMID 18238778, PMID 16460752, PMID 24549054, PMID 7772607, PMID 14702039, PMID 17974005